lane122s000539_shovill (franciscozorrilla/soil_auxo): Anaplerotic Reactions
Organism: an organism or community that the file does not name
5 reactions and 6 genes.
The model file names no subsystems; reactions are grouped by the subsystem or pathway that their identifiers have in BiGG, VMH, KEGG or MetaCyc, so a group may be only a fragment of its pathway.

- Isocitrate → Glyoxylate + Succinate in the cytosol. Isocitrate lyase (EC 4.1.3.1), encoded by contig00001_285.
- Acetyl-CoA + Glyoxylate + H2O → CoA + H+ + L-Malate in the cytosol. Malate synthase (EC 2.3.3.9), encoded by contig00001_284.
- L-Malate + NADP+ → CO2 + NADPH + Pyruvate in the cytosol. Malic enzyme (NADP) (EC 1.1.1.40), encoded by contig00001_277.
- H2O + Diphosphate → H+ + 2 Phosphate in the cytosol. Inorganic diphosphatase (EC 3.6.1.1), encoded by contig00001_271 or contig00007_87.
- ATP + Oxaloacetate → ADP + CO2 + Phosphoenolpyruvate in the cytosol. Phosphoenolpyruvate carboxykinase (EC 4.1.1.49), encoded by contig00044_1.